ecModel (SysBioChalmers/EnzymeConstrained_humanModels): Transport reactions (part 14 of 16)
Organism: Homo sapiens
3362 reactions and 349 genes.

reaction | equation | compartment | EC | gene rule | PMID
PCHOLDOC_HSABCtNo3: Transport of 1-Docosahexaenoylglycerophosphocholine (No3) | 2.1786e-06 prot_P98198 [extracellular] + pmet_PCHOLDOC_HSABCt [cytosol] → ADP [cytosol] + H+ [cytosol] + Pi [cytosol] + 1-Docosahexaenoylglycerophosphocholine [extracellular] | several | - | ATP8B2 | -
PCHOLDOC_HSABCtNo4: Transport of 1-Docosahexaenoylglycerophosphocholine (No4) | 9.4162e-05 prot_O95477 [extracellular] + pmet_PCHOLDOC_HSABCt [cytosol] → ADP [cytosol] + H+ [cytosol] + Pi [cytosol] + 1-Docosahexaenoylglycerophosphocholine [extracellular] | several | - | ABCA1 | -
PCHOLDOC_HSABCtNo5: Transport of 1-Docosahexaenoylglycerophosphocholine (No5) | 2.1786e-06 prot_O60312 [extracellular] + pmet_PCHOLDOC_HSABCt [cytosol] → ADP [cytosol] + H+ [cytosol] + Pi [cytosol] + 1-Docosahexaenoylglycerophosphocholine [extracellular] | several | - | ATP10A | -
PCHOLEIC_HSt1e: Transport of 1-Eicosadienoylglycerophosphocholine (Delta 11, 14), Vescicular | 1-Eicosadienoylglycerophosphocholine (Delta 11,14) [extracellular] → 1-Eicosadienoylglycerophosphocholine (Delta 11,14) [cytosol] | several | - | - | -
arm_PCHOLEIC_HSABCt: Transport of 1-Eicosadienoylglycerophosphocholine (Delta 11, 14) (arm) | ATP + H2O + 1-Eicosadienoylglycerophosphocholine (Delta 11,14) → pmet_PCHOLEIC_HSABCt | cytosol | - | ABCB4 or ATP8B1 or ATP8B2 or ABCA1 or ATP10A | -
PCHOLEIC_HSABCtNo1: Transport of 1-Eicosadienoylglycerophosphocholine (Delta 11, 14) (No1) | 9.4162e-05 prot_P21439 [extracellular] + pmet_PCHOLEIC_HSABCt [cytosol] → ADP [cytosol] + H+ [cytosol] + Pi [cytosol] + 1-Eicosadienoylglycerophosphocholine (Delta 11,14) [extracellular] | several | - | ABCB4 | -
PCHOLEIC_HSABCtNo2: Transport of 1-Eicosadienoylglycerophosphocholine (Delta 11, 14) (No2) | 2.1786e-06 prot_O43520 [extracellular] + pmet_PCHOLEIC_HSABCt [cytosol] → ADP [cytosol] + H+ [cytosol] + Pi [cytosol] + 1-Eicosadienoylglycerophosphocholine (Delta 11,14) [extracellular] | several | - | ATP8B1 | -
PCHOLEIC_HSABCtNo3: Transport of 1-Eicosadienoylglycerophosphocholine (Delta 11, 14) (No3) | 2.1786e-06 prot_P98198 [extracellular] + pmet_PCHOLEIC_HSABCt [cytosol] → ADP [cytosol] + H+ [cytosol] + Pi [cytosol] + 1-Eicosadienoylglycerophosphocholine (Delta 11,14) [extracellular] | several | - | ATP8B2 | -
PCHOLEIC_HSABCtNo4: Transport of 1-Eicosadienoylglycerophosphocholine (Delta 11, 14) (No4) | 9.4162e-05 prot_O95477 [extracellular] + pmet_PCHOLEIC_HSABCt [cytosol] → ADP [cytosol] + H+ [cytosol] + Pi [cytosol] + 1-Eicosadienoylglycerophosphocholine (Delta 11,14) [extracellular] | several | - | ABCA1 | -
PCHOLEIC_HSABCtNo5: Transport of 1-Eicosadienoylglycerophosphocholine (Delta 11, 14) (No5) | 2.1786e-06 prot_O60312 [extracellular] + pmet_PCHOLEIC_HSABCt [cytosol] → ADP [cytosol] + H+ [cytosol] + Pi [cytosol] + 1-Eicosadienoylglycerophosphocholine (Delta 11,14) [extracellular] | several | - | ATP10A | -
PCHOLET_HSt1e: Transport of 1-Eicosatrienoylglycerophosphocholine (Delta 11, 14, 17), Vescicular | 1-Eicosatrienoylglycerophosphocholine (Delta 11, 14, 17) [extracellular] → 1-Eicosatrienoylglycerophosphocholine (Delta 11, 14, 17) [cytosol] | several | - | - | -
arm_PCHOLET_HSABCt: Transport of 1-Eicosatrienoylglycerophosphocholine (Delta 11, 14, 17) (arm) | ATP + H2O + 1-Eicosatrienoylglycerophosphocholine (Delta 11, 14, 17) → pmet_PCHOLET_HSABCt | cytosol | - | ABCB4 or ATP8B1 or ATP8B2 or ABCA1 or ATP10A | -
PCHOLET_HSABCtNo1: Transport of 1-Eicosatrienoylglycerophosphocholine (Delta 11, 14, 17) (No1) | 9.4162e-05 prot_P21439 [extracellular] + pmet_PCHOLET_HSABCt [cytosol] → ADP [cytosol] + H+ [cytosol] + Pi [cytosol] + 1-Eicosatrienoylglycerophosphocholine (Delta 11, 14, 17) [extracellular] | several | - | ABCB4 | -
PCHOLET_HSABCtNo2: Transport of 1-Eicosatrienoylglycerophosphocholine (Delta 11, 14, 17) (No2) | 2.1786e-06 prot_O43520 [extracellular] + pmet_PCHOLET_HSABCt [cytosol] → ADP [cytosol] + H+ [cytosol] + Pi [cytosol] + 1-Eicosatrienoylglycerophosphocholine (Delta 11, 14, 17) [extracellular] | several | - | ATP8B1 | -
PCHOLET_HSABCtNo3: Transport of 1-Eicosatrienoylglycerophosphocholine (Delta 11, 14, 17) (No3) | 2.1786e-06 prot_P98198 [extracellular] + pmet_PCHOLET_HSABCt [cytosol] → ADP [cytosol] + H+ [cytosol] + Pi [cytosol] + 1-Eicosatrienoylglycerophosphocholine (Delta 11, 14, 17) [extracellular] | several | - | ATP8B2 | -
PCHOLET_HSABCtNo4: Transport of 1-Eicosatrienoylglycerophosphocholine (Delta 11, 14, 17) (No4) | 9.4162e-05 prot_O95477 [extracellular] + pmet_PCHOLET_HSABCt [cytosol] → ADP [cytosol] + H+ [cytosol] + Pi [cytosol] + 1-Eicosatrienoylglycerophosphocholine (Delta 11, 14, 17) [extracellular] | several | - | ABCA1 | -
PCHOLET_HSABCtNo5: Transport of 1-Eicosatrienoylglycerophosphocholine (Delta 11, 14, 17) (No5) | 2.1786e-06 prot_O60312 [extracellular] + pmet_PCHOLET_HSABCt [cytosol] → ADP [cytosol] + H+ [cytosol] + Pi [cytosol] + 1-Eicosatrienoylglycerophosphocholine (Delta 11, 14, 17) [extracellular] | several | - | ATP10A | -
PCHOLHEP_HSt1e: Transport of 1-Heptadecanoylglycerophosphocholine, Vescicular | 1-Heptadecanoylglycerophosphocholine [extracellular] → 1-Heptadecanoylglycerophosphocholine [cytosol] | several | - | - | -
arm_PCHOLHEP_HSABCt: Transport of 1-Heptadecanoylglycerophosphocholine (arm) | ATP + H2O + 1-Heptadecanoylglycerophosphocholine → pmet_PCHOLHEP_HSABCt | cytosol | - | ABCB4 or ATP8B1 or ATP8B2 or ABCA1 or ATP10A | -
PCHOLHEP_HSABCtNo1: Transport of 1-Heptadecanoylglycerophosphocholine (No1) | 9.4162e-05 prot_P21439 [extracellular] + pmet_PCHOLHEP_HSABCt [cytosol] → ADP [cytosol] + H+ [cytosol] + Pi [cytosol] + 1-Heptadecanoylglycerophosphocholine [extracellular] | several | - | ABCB4 | -
PCHOLHEP_HSABCtNo2: Transport of 1-Heptadecanoylglycerophosphocholine (No2) | 2.1786e-06 prot_O43520 [extracellular] + pmet_PCHOLHEP_HSABCt [cytosol] → ADP [cytosol] + H+ [cytosol] + Pi [cytosol] + 1-Heptadecanoylglycerophosphocholine [extracellular] | several | - | ATP8B1 | -
PCHOLHEP_HSABCtNo3: Transport of 1-Heptadecanoylglycerophosphocholine (No3) | 2.1786e-06 prot_P98198 [extracellular] + pmet_PCHOLHEP_HSABCt [cytosol] → ADP [cytosol] + H+ [cytosol] + Pi [cytosol] + 1-Heptadecanoylglycerophosphocholine [extracellular] | several | - | ATP8B2 | -
PCHOLHEP_HSABCtNo4: Transport of 1-Heptadecanoylglycerophosphocholine (No4) | 9.4162e-05 prot_O95477 [extracellular] + pmet_PCHOLHEP_HSABCt [cytosol] → ADP [cytosol] + H+ [cytosol] + Pi [cytosol] + 1-Heptadecanoylglycerophosphocholine [extracellular] | several | - | ABCA1 | -
PCHOLHEP_HSABCtNo5: Transport of 1-Heptadecanoylglycerophosphocholine (No5) | 2.1786e-06 prot_O60312 [extracellular] + pmet_PCHOLHEP_HSABCt [cytosol] → ADP [cytosol] + H+ [cytosol] + Pi [cytosol] + 1-Heptadecanoylglycerophosphocholine [extracellular] | several | - | ATP10A | -
PCHOLLINL_HSt1e: Transport of 1-Linoleoylglycerophosphocholine (Delta 9, 12), Vescicular | 1-Linoleoylglycerophosphocholine (Delta 9,12) [extracellular] → 1-Linoleoylglycerophosphocholine (Delta 9,12) [cytosol] | several | 3.6.3.44, 3.6.3.1 | - | -
arm_PCHOLLINL_HSABCt: Transport of 1-Linoleoylglycerophosphocholine (Delta 9, 12) (arm) | ATP + H2O + 1-Linoleoylglycerophosphocholine (Delta 9,12) → pmet_PCHOLLINL_HSABCt | cytosol | - | ABCB4 or ATP8B1 or ATP8B2 or ABCA1 or ATP10A | -
PCHOLLINL_HSABCtNo1: Transport of 1-Linoleoylglycerophosphocholine (Delta 9, 12) (No1) | 9.4162e-05 prot_P21439 [extracellular] + pmet_PCHOLLINL_HSABCt [cytosol] → ADP [cytosol] + H+ [cytosol] + Pi [cytosol] + 1-Linoleoylglycerophosphocholine (Delta 9,12) [extracellular] | several | - | ABCB4 | -
PCHOLLINL_HSABCtNo2: Transport of 1-Linoleoylglycerophosphocholine (Delta 9, 12) (No2) | 2.1786e-06 prot_O43520 [extracellular] + pmet_PCHOLLINL_HSABCt [cytosol] → ADP [cytosol] + H+ [cytosol] + Pi [cytosol] + 1-Linoleoylglycerophosphocholine (Delta 9,12) [extracellular] | several | - | ATP8B1 | -
PCHOLLINL_HSABCtNo3: Transport of 1-Linoleoylglycerophosphocholine (Delta 9, 12) (No3) | 2.1786e-06 prot_P98198 [extracellular] + pmet_PCHOLLINL_HSABCt [cytosol] → ADP [cytosol] + H+ [cytosol] + Pi [cytosol] + 1-Linoleoylglycerophosphocholine (Delta 9,12) [extracellular] | several | - | ATP8B2 | -
PCHOLLINL_HSABCtNo4: Transport of 1-Linoleoylglycerophosphocholine (Delta 9, 12) (No4) | 9.4162e-05 prot_O95477 [extracellular] + pmet_PCHOLLINL_HSABCt [cytosol] → ADP [cytosol] + H+ [cytosol] + Pi [cytosol] + 1-Linoleoylglycerophosphocholine (Delta 9,12) [extracellular] | several | - | ABCA1 | -
PCHOLLINL_HSABCtNo5: Transport of 1-Linoleoylglycerophosphocholine (Delta 9, 12) (No5) | 2.1786e-06 prot_O60312 [extracellular] + pmet_PCHOLLINL_HSABCt [cytosol] → ADP [cytosol] + H+ [cytosol] + Pi [cytosol] + 1-Linoleoylglycerophosphocholine (Delta 9,12) [extracellular] | several | - | ATP10A | -
PCHOLMYR_Hst1e: Transport of 1-Myristoylglycerophosphocholine, Vescicular | 1-Myristoylglycerophosphocholine [extracellular] → 1-Myristoylglycerophosphocholine [cytosol] | several | - | - | -
arm_PCHOLMYR_HsABCt: Transport of 1-Myristoylglycerophosphocholine (arm) | ATP + H2O + 1-Myristoylglycerophosphocholine → pmet_PCHOLMYR_HsABCt | cytosol | - | ABCB4 or ATP8B1 or ATP8B2 or ABCA1 or ATP10A | -
PCHOLMYR_HsABCtNo1: Transport of 1-Myristoylglycerophosphocholine (No1) | 9.4162e-05 prot_P21439 [extracellular] + pmet_PCHOLMYR_HsABCt [cytosol] → ADP [cytosol] + H+ [cytosol] + Pi [cytosol] + 1-Myristoylglycerophosphocholine [extracellular] | several | - | ABCB4 | -
PCHOLMYR_HsABCtNo2: Transport of 1-Myristoylglycerophosphocholine (No2) | 2.1786e-06 prot_O43520 [extracellular] + pmet_PCHOLMYR_HsABCt [cytosol] → ADP [cytosol] + H+ [cytosol] + Pi [cytosol] + 1-Myristoylglycerophosphocholine [extracellular] | several | - | ATP8B1 | -
PCHOLMYR_HsABCtNo3: Transport of 1-Myristoylglycerophosphocholine (No3) | 2.1786e-06 prot_P98198 [extracellular] + pmet_PCHOLMYR_HsABCt [cytosol] → ADP [cytosol] + H+ [cytosol] + Pi [cytosol] + 1-Myristoylglycerophosphocholine [extracellular] | several | - | ATP8B2 | -
PCHOLMYR_HsABCtNo4: Transport of 1-Myristoylglycerophosphocholine (No4) | 9.4162e-05 prot_O95477 [extracellular] + pmet_PCHOLMYR_HsABCt [cytosol] → ADP [cytosol] + H+ [cytosol] + Pi [cytosol] + 1-Myristoylglycerophosphocholine [extracellular] | several | - | ABCA1 | -
PCHOLMYR_HsABCtNo5: Transport of 1-Myristoylglycerophosphocholine (No5) | 2.1786e-06 prot_O60312 [extracellular] + pmet_PCHOLMYR_HsABCt [cytosol] → ADP [cytosol] + H+ [cytosol] + Pi [cytosol] + 1-Myristoylglycerophosphocholine [extracellular] | several | - | ATP10A | -
PCHOLN15_HSt1e: Transport of 1-Pentadecanoylglycerophosphocholine, Sn1-Lpc (15:0), Vescicular | 1-Pentadecanoylglycerophosphocholine, Sn1-Lpc (15:0) [extracellular] → 1-Pentadecanoylglycerophosphocholine, Sn1-Lpc (15:0) [cytosol] | several | - | - | -
arm_PCHOLN15_HSABCt: Transport of 1-Pentadecanoylglycerophosphocholine, Sn1-Lpc (15:0) (arm) | ATP + H2O + 1-Pentadecanoylglycerophosphocholine, Sn1-Lpc (15:0) → pmet_PCHOLN15_HSABCt | cytosol | - | ABCB4 or ATP8B1 or ATP8B2 or ABCA1 or ATP10A | -
PCHOLN15_HSABCtNo1: Transport of 1-Pentadecanoylglycerophosphocholine, Sn1-Lpc (15:0) (No1) | 9.4162e-05 prot_P21439 [extracellular] + pmet_PCHOLN15_HSABCt [cytosol] → ADP [cytosol] + H+ [cytosol] + Pi [cytosol] + 1-Pentadecanoylglycerophosphocholine, Sn1-Lpc (15:0) [extracellular] | several | - | ABCB4 | -
PCHOLN15_HSABCtNo2: Transport of 1-Pentadecanoylglycerophosphocholine, Sn1-Lpc (15:0) (No2) | 2.1786e-06 prot_O43520 [extracellular] + pmet_PCHOLN15_HSABCt [cytosol] → ADP [cytosol] + H+ [cytosol] + Pi [cytosol] + 1-Pentadecanoylglycerophosphocholine, Sn1-Lpc (15:0) [extracellular] | several | - | ATP8B1 | -
PCHOLN15_HSABCtNo3: Transport of 1-Pentadecanoylglycerophosphocholine, Sn1-Lpc (15:0) (No3) | 2.1786e-06 prot_P98198 [extracellular] + pmet_PCHOLN15_HSABCt [cytosol] → ADP [cytosol] + H+ [cytosol] + Pi [cytosol] + 1-Pentadecanoylglycerophosphocholine, Sn1-Lpc (15:0) [extracellular] | several | - | ATP8B2 | -
PCHOLN15_HSABCtNo4: Transport of 1-Pentadecanoylglycerophosphocholine, Sn1-Lpc (15:0) (No4) | 9.4162e-05 prot_O95477 [extracellular] + pmet_PCHOLN15_HSABCt [cytosol] → ADP [cytosol] + H+ [cytosol] + Pi [cytosol] + 1-Pentadecanoylglycerophosphocholine, Sn1-Lpc (15:0) [extracellular] | several | - | ABCA1 | -
PCHOLN15_HSABCtNo5: Transport of 1-Pentadecanoylglycerophosphocholine, Sn1-Lpc (15:0) (No5) | 2.1786e-06 prot_O60312 [extracellular] + pmet_PCHOLN15_HSABCt [cytosol] → ADP [cytosol] + H+ [cytosol] + Pi [cytosol] + 1-Pentadecanoylglycerophosphocholine, Sn1-Lpc (15:0) [extracellular] | several | - | ATP10A | -
PCHOLN183_HSt1e: Transport of 1-Octadeca-Trienoylglycerophosphocholine, Sn1-Lpc (18:3, Delta 9, 12, 15), Vescicular | 1-Octadeca-Trienoylglycerophosphocholine, Sn1-Lpc (18:3, Delta 9, 12, 15) [extracellular] → 1-Octadeca-Trienoylglycerophosphocholine, Sn1-Lpc (18:3, Delta 9, 12, 15) [cytosol] | several | - | - | -
arm_PCHOLN183_HSABCt: Transport of 1-Octadeca-Trienoylglycerophosphocholine, Sn1-Lpc (18:3, Delta 9, 12, 15) (arm) | ATP + H2O + 1-Octadeca-Trienoylglycerophosphocholine, Sn1-Lpc (18:3, Delta 9, 12, 15) → pmet_PCHOLN183_HSABCt | cytosol | - | ABCB4 or ATP8B1 or ATP8B2 or ABCA1 or ATP10A | -
PCHOLN183_HSABCtNo1: Transport of 1-Octadeca-Trienoylglycerophosphocholine, Sn1-Lpc (18:3, Delta 9, 12, 15) (No1) | 9.4162e-05 prot_P21439 [extracellular] + pmet_PCHOLN183_HSABCt [cytosol] → ADP [cytosol] + H+ [cytosol] + Pi [cytosol] + 1-Octadeca-Trienoylglycerophosphocholine, Sn1-Lpc (18:3, Delta 9, 12, 15) [extracellular] | several | - | ABCB4 | -
PCHOLN183_HSABCtNo2: Transport of 1-Octadeca-Trienoylglycerophosphocholine, Sn1-Lpc (18:3, Delta 9, 12, 15) (No2) | 2.1786e-06 prot_O43520 [extracellular] + pmet_PCHOLN183_HSABCt [cytosol] → ADP [cytosol] + H+ [cytosol] + Pi [cytosol] + 1-Octadeca-Trienoylglycerophosphocholine, Sn1-Lpc (18:3, Delta 9, 12, 15) [extracellular] | several | - | ATP8B1 | -
PCHOLN183_HSABCtNo3: Transport of 1-Octadeca-Trienoylglycerophosphocholine, Sn1-Lpc (18:3, Delta 9, 12, 15) (No3) | 2.1786e-06 prot_P98198 [extracellular] + pmet_PCHOLN183_HSABCt [cytosol] → ADP [cytosol] + H+ [cytosol] + Pi [cytosol] + 1-Octadeca-Trienoylglycerophosphocholine, Sn1-Lpc (18:3, Delta 9, 12, 15) [extracellular] | several | - | ATP8B2 | -
PCHOLN183_HSABCtNo4: Transport of 1-Octadeca-Trienoylglycerophosphocholine, Sn1-Lpc (18:3, Delta 9, 12, 15) (No4) | 9.4162e-05 prot_O95477 [extracellular] + pmet_PCHOLN183_HSABCt [cytosol] → ADP [cytosol] + H+ [cytosol] + Pi [cytosol] + 1-Octadeca-Trienoylglycerophosphocholine, Sn1-Lpc (18:3, Delta 9, 12, 15) [extracellular] | several | - | ABCA1 | -
PCHOLN183_HSABCtNo5: Transport of 1-Octadeca-Trienoylglycerophosphocholine, Sn1-Lpc (18:3, Delta 9, 12, 15) (No5) | 2.1786e-06 prot_O60312 [extracellular] + pmet_PCHOLN183_HSABCt [cytosol] → ADP [cytosol] + H+ [cytosol] + Pi [cytosol] + 1-Octadeca-Trienoylglycerophosphocholine, Sn1-Lpc (18:3, Delta 9, 12, 15) [extracellular] | several | - | ATP10A | -
PCHOLN1836_HSt1e: Transport of 1-Octadeca-Trienoylglycerophosphocholine, Sn1-Lpc (18:3, Delta 6, 9, 12), Vescicular | 1-Octadeca-Trienoylglycerophosphocholine, Sn1-Lpc (18:3, Delta 6, 9, 12) [extracellular] → 1-Octadeca-Trienoylglycerophosphocholine, Sn1-Lpc (18:3, Delta 6, 9, 12) [cytosol] | several | - | - | -
arm_PCHOLN1836_HSABCt: Transport of 1-Octadeca-Trienoylglycerophosphocholine, Sn1-Lpc (18:3, Delta 6, 9, 12) (arm) | ATP + H2O + 1-Octadeca-Trienoylglycerophosphocholine, Sn1-Lpc (18:3, Delta 6, 9, 12) → pmet_PCHOLN1836_HSABCt | cytosol | - | ABCB4 or ATP8B1 or ATP8B2 or ABCA1 or ATP10A | -
PCHOLN1836_HSABCtNo1: Transport of 1-Octadeca-Trienoylglycerophosphocholine, Sn1-Lpc (18:3, Delta 6, 9, 12) (No1) | 9.4162e-05 prot_P21439 [extracellular] + pmet_PCHOLN1836_HSABCt [cytosol] → ADP [cytosol] + H+ [cytosol] + Pi [cytosol] + 1-Octadeca-Trienoylglycerophosphocholine, Sn1-Lpc (18:3, Delta 6, 9, 12) [extracellular] | several | - | ABCB4 | -
PCHOLN1836_HSABCtNo2: Transport of 1-Octadeca-Trienoylglycerophosphocholine, Sn1-Lpc (18:3, Delta 6, 9, 12) (No2) | 2.1786e-06 prot_O43520 [extracellular] + pmet_PCHOLN1836_HSABCt [cytosol] → ADP [cytosol] + H+ [cytosol] + Pi [cytosol] + 1-Octadeca-Trienoylglycerophosphocholine, Sn1-Lpc (18:3, Delta 6, 9, 12) [extracellular] | several | - | ATP8B1 | -
PCHOLN1836_HSABCtNo3: Transport of 1-Octadeca-Trienoylglycerophosphocholine, Sn1-Lpc (18:3, Delta 6, 9, 12) (No3) | 2.1786e-06 prot_P98198 [extracellular] + pmet_PCHOLN1836_HSABCt [cytosol] → ADP [cytosol] + H+ [cytosol] + Pi [cytosol] + 1-Octadeca-Trienoylglycerophosphocholine, Sn1-Lpc (18:3, Delta 6, 9, 12) [extracellular] | several | - | ATP8B2 | -
PCHOLN1836_HSABCtNo4: Transport of 1-Octadeca-Trienoylglycerophosphocholine, Sn1-Lpc (18:3, Delta 6, 9, 12) (No4) | 9.4162e-05 prot_O95477 [extracellular] + pmet_PCHOLN1836_HSABCt [cytosol] → ADP [cytosol] + H+ [cytosol] + Pi [cytosol] + 1-Octadeca-Trienoylglycerophosphocholine, Sn1-Lpc (18:3, Delta 6, 9, 12) [extracellular] | several | - | ABCA1 | -
PCHOLN1836_HSABCtNo5: Transport of 1-Octadeca-Trienoylglycerophosphocholine, Sn1-Lpc (18:3, Delta 6, 9, 12) (No5) | 2.1786e-06 prot_O60312 [extracellular] + pmet_PCHOLN1836_HSABCt [cytosol] → ADP [cytosol] + H+ [cytosol] + Pi [cytosol] + 1-Octadeca-Trienoylglycerophosphocholine, Sn1-Lpc (18:3, Delta 6, 9, 12) [extracellular] | several | - | ATP10A | -
PCHOLN19_HSt1e: Transport of 1-NoNADecanoylglycerophosphocholine, Sn1-Lpc (19:0), Vescicular | 1-Nonadecanoylglycerophosphocholine, Sn1-Lpc (19:0) [extracellular] → 1-Nonadecanoylglycerophosphocholine, Sn1-Lpc (19:0) [cytosol] | several | 3.6.3.44, 3.6.3.1 | - | -
arm_PCHOLN19_HSABCt: Transport of 1-NoNADecanoylglycerophosphocholine, Sn1-Lpc (19:0) (arm) | ATP + H2O + 1-Nonadecanoylglycerophosphocholine, Sn1-Lpc (19:0) → pmet_PCHOLN19_HSABCt | cytosol | - | ABCB4 or ATP8B1 or ATP8B2 or ABCA1 or ATP10A | -
PCHOLN19_HSABCtNo1: Transport of 1-NoNADecanoylglycerophosphocholine, Sn1-Lpc (19:0) (No1) | 9.4162e-05 prot_P21439 [extracellular] + pmet_PCHOLN19_HSABCt [cytosol] → ADP [cytosol] + H+ [cytosol] + Pi [cytosol] + 1-Nonadecanoylglycerophosphocholine, Sn1-Lpc (19:0) [extracellular] | several | - | ABCB4 | -
PCHOLN19_HSABCtNo2: Transport of 1-NoNADecanoylglycerophosphocholine, Sn1-Lpc (19:0) (No2) | 2.1786e-06 prot_O43520 [extracellular] + pmet_PCHOLN19_HSABCt [cytosol] → ADP [cytosol] + H+ [cytosol] + Pi [cytosol] + 1-Nonadecanoylglycerophosphocholine, Sn1-Lpc (19:0) [extracellular] | several | - | ATP8B1 | -
PCHOLN19_HSABCtNo3: Transport of 1-NoNADecanoylglycerophosphocholine, Sn1-Lpc (19:0) (No3) | 2.1786e-06 prot_P98198 [extracellular] + pmet_PCHOLN19_HSABCt [cytosol] → ADP [cytosol] + H+ [cytosol] + Pi [cytosol] + 1-Nonadecanoylglycerophosphocholine, Sn1-Lpc (19:0) [extracellular] | several | - | ATP8B2 | -
PCHOLN19_HSABCtNo4: Transport of 1-NoNADecanoylglycerophosphocholine, Sn1-Lpc (19:0) (No4) | 9.4162e-05 prot_O95477 [extracellular] + pmet_PCHOLN19_HSABCt [cytosol] → ADP [cytosol] + H+ [cytosol] + Pi [cytosol] + 1-Nonadecanoylglycerophosphocholine, Sn1-Lpc (19:0) [extracellular] | several | - | ABCA1 | -
PCHOLN19_HSABCtNo5: Transport of 1-NoNADecanoylglycerophosphocholine, Sn1-Lpc (19:0) (No5) | 2.1786e-06 prot_O60312 [extracellular] + pmet_PCHOLN19_HSABCt [cytosol] → ADP [cytosol] + H+ [cytosol] + Pi [cytosol] + 1-Nonadecanoylglycerophosphocholine, Sn1-Lpc (19:0) [extracellular] | several | - | ATP10A | -
PCHOLN201_HSt1e: Transport of 1-Eicosenoylglycerophosphocholine (Delta 11) , Sn1-Lpc (20:1), Vescicular | 1-Eicosenoylglycerophosphocholine (Delta 11) ,Sn1-Lpc (20:1) [extracellular] → 1-Eicosenoylglycerophosphocholine (Delta 11) ,Sn1-Lpc (20:1) [cytosol] | several | 3.6.3.44, 3.6.3.1 | - | -
arm_PCHOLN201_HSABCt: Transport of 1-Eicosenoylglycerophosphocholine (Delta 11) , Sn1-Lpc (20:1) (arm) | ATP + H2O + 1-Eicosenoylglycerophosphocholine (Delta 11) ,Sn1-Lpc (20:1) → pmet_PCHOLN201_HSABCt | cytosol | - | ABCB4 or ATP8B1 or ATP8B2 or ABCA1 or ATP10A | -
PCHOLN201_HSABCtNo1: Transport of 1-Eicosenoylglycerophosphocholine (Delta 11) , Sn1-Lpc (20:1) (No1) | 9.4162e-05 prot_P21439 [extracellular] + pmet_PCHOLN201_HSABCt [cytosol] → ADP [cytosol] + H+ [cytosol] + Pi [cytosol] + 1-Eicosenoylglycerophosphocholine (Delta 11) ,Sn1-Lpc (20:1) [extracellular] | several | - | ABCB4 | -
PCHOLN201_HSABCtNo2: Transport of 1-Eicosenoylglycerophosphocholine (Delta 11) , Sn1-Lpc (20:1) (No2) | 2.1786e-06 prot_O43520 [extracellular] + pmet_PCHOLN201_HSABCt [cytosol] → ADP [cytosol] + H+ [cytosol] + Pi [cytosol] + 1-Eicosenoylglycerophosphocholine (Delta 11) ,Sn1-Lpc (20:1) [extracellular] | several | - | ATP8B1 | -
PCHOLN201_HSABCtNo3: Transport of 1-Eicosenoylglycerophosphocholine (Delta 11) , Sn1-Lpc (20:1) (No3) | 2.1786e-06 prot_P98198 [extracellular] + pmet_PCHOLN201_HSABCt [cytosol] → ADP [cytosol] + H+ [cytosol] + Pi [cytosol] + 1-Eicosenoylglycerophosphocholine (Delta 11) ,Sn1-Lpc (20:1) [extracellular] | several | - | ATP8B2 | -
PCHOLN201_HSABCtNo4: Transport of 1-Eicosenoylglycerophosphocholine (Delta 11) , Sn1-Lpc (20:1) (No4) | 9.4162e-05 prot_O95477 [extracellular] + pmet_PCHOLN201_HSABCt [cytosol] → ADP [cytosol] + H+ [cytosol] + Pi [cytosol] + 1-Eicosenoylglycerophosphocholine (Delta 11) ,Sn1-Lpc (20:1) [extracellular] | several | - | ABCA1 | -
PCHOLN201_HSABCtNo5: Transport of 1-Eicosenoylglycerophosphocholine (Delta 11) , Sn1-Lpc (20:1) (No5) | 2.1786e-06 prot_O60312 [extracellular] + pmet_PCHOLN201_HSABCt [cytosol] → ADP [cytosol] + H+ [cytosol] + Pi [cytosol] + 1-Eicosenoylglycerophosphocholine (Delta 11) ,Sn1-Lpc (20:1) [extracellular] | several | - | ATP10A | -
PCHOLN203_HSt1e: Transport of 1-Dihomo-Linolenoylglycerophosphocholine (20:3, Delta 8, 11, 14), Lysopc A C20:3, Vescicular | 1-Dihomo-Linolenoylglycerophosphocholine (20:3, Delta 8, 11, 14), Lysopc A C20:3 [extracellular] → 1-Dihomo-Linolenoylglycerophosphocholine (20:3, Delta 8, 11, 14), Lysopc A C20:3 [cytosol] | several | 3.6.3.44, 3.6.3.1 | - | -
arm_PCHOLN203_HSABCt: Transport of 1-Dihomo-Linolenoylglycerophosphocholine (20:3, Delta 8, 11, 14), Lysopc A C20:3 (arm) | ATP + H2O + 1-Dihomo-Linolenoylglycerophosphocholine (20:3, Delta 8, 11, 14), Lysopc A C20:3 → pmet_PCHOLN203_HSABCt | cytosol | - | ABCB4 or ATP8B1 or ATP8B2 or ABCA1 or ATP10A | -
PCHOLN203_HSABCtNo1: Transport of 1-Dihomo-Linolenoylglycerophosphocholine (20:3, Delta 8, 11, 14), Lysopc A C20:3 (No1) | 9.4162e-05 prot_P21439 [extracellular] + pmet_PCHOLN203_HSABCt [cytosol] → ADP [cytosol] + H+ [cytosol] + Pi [cytosol] + 1-Dihomo-Linolenoylglycerophosphocholine (20:3, Delta 8, 11, 14), Lysopc A C20:3 [extracellular] | several | - | ABCB4 | -
PCHOLN203_HSABCtNo2: Transport of 1-Dihomo-Linolenoylglycerophosphocholine (20:3, Delta 8, 11, 14), Lysopc A C20:3 (No2) | 2.1786e-06 prot_O43520 [extracellular] + pmet_PCHOLN203_HSABCt [cytosol] → ADP [cytosol] + H+ [cytosol] + Pi [cytosol] + 1-Dihomo-Linolenoylglycerophosphocholine (20:3, Delta 8, 11, 14), Lysopc A C20:3 [extracellular] | several | - | ATP8B1 | -
PCHOLN203_HSABCtNo3: Transport of 1-Dihomo-Linolenoylglycerophosphocholine (20:3, Delta 8, 11, 14), Lysopc A C20:3 (No3) | 2.1786e-06 prot_P98198 [extracellular] + pmet_PCHOLN203_HSABCt [cytosol] → ADP [cytosol] + H+ [cytosol] + Pi [cytosol] + 1-Dihomo-Linolenoylglycerophosphocholine (20:3, Delta 8, 11, 14), Lysopc A C20:3 [extracellular] | several | - | ATP8B2 | -
PCHOLN203_HSABCtNo4: Transport of 1-Dihomo-Linolenoylglycerophosphocholine (20:3, Delta 8, 11, 14), Lysopc A C20:3 (No4) | 9.4162e-05 prot_O95477 [extracellular] + pmet_PCHOLN203_HSABCt [cytosol] → ADP [cytosol] + H+ [cytosol] + Pi [cytosol] + 1-Dihomo-Linolenoylglycerophosphocholine (20:3, Delta 8, 11, 14), Lysopc A C20:3 [extracellular] | several | - | ABCA1 | -
PCHOLN203_HSABCtNo5: Transport of 1-Dihomo-Linolenoylglycerophosphocholine (20:3, Delta 8, 11, 14), Lysopc A C20:3 (No5) | 2.1786e-06 prot_O60312 [extracellular] + pmet_PCHOLN203_HSABCt [cytosol] → ADP [cytosol] + H+ [cytosol] + Pi [cytosol] + 1-Dihomo-Linolenoylglycerophosphocholine (20:3, Delta 8, 11, 14), Lysopc A C20:3 [extracellular] | several | - | ATP10A | -
PCHOLN204_HSt1e: Transport of 1-Eicosatetraenoylglycerophosphocholine (Delta 8, 11, 14, 17), Sn1-Lpc (20:4), Vescicular | 1-Eicosatetraenoylglycerophosphocholine (Delta 8, 11, 14, 17), Sn1-Lpc (20:4) [extracellular] → 1-Eicosatetraenoylglycerophosphocholine (Delta 8, 11, 14, 17), Sn1-Lpc (20:4) [cytosol] | several | 3.6.3.44, 3.6.3.1 | - | -
arm_PCHOLN204_HSABCt: Transport of 1-Eicosatetraenoylglycerophosphocholine (Delta 8, 11, 14, 17), Sn1-Lpc (20:4) (arm) | ATP + H2O + 1-Eicosatetraenoylglycerophosphocholine (Delta 8, 11, 14, 17), Sn1-Lpc (20:4) → pmet_PCHOLN204_HSABCt | cytosol | - | ABCB4 or ATP8B1 or ATP8B2 or ABCA1 or ATP10A | -
PCHOLN204_HSABCtNo1: Transport of 1-Eicosatetraenoylglycerophosphocholine (Delta 8, 11, 14, 17), Sn1-Lpc (20:4) (No1) | 9.4162e-05 prot_P21439 [extracellular] + pmet_PCHOLN204_HSABCt [cytosol] → ADP [cytosol] + H+ [cytosol] + Pi [cytosol] + 1-Eicosatetraenoylglycerophosphocholine (Delta 8, 11, 14, 17), Sn1-Lpc (20:4) [extracellular] | several | - | ABCB4 | -
PCHOLN204_HSABCtNo2: Transport of 1-Eicosatetraenoylglycerophosphocholine (Delta 8, 11, 14, 17), Sn1-Lpc (20:4) (No2) | 2.1786e-06 prot_O43520 [extracellular] + pmet_PCHOLN204_HSABCt [cytosol] → ADP [cytosol] + H+ [cytosol] + Pi [cytosol] + 1-Eicosatetraenoylglycerophosphocholine (Delta 8, 11, 14, 17), Sn1-Lpc (20:4) [extracellular] | several | - | ATP8B1 | -
PCHOLN204_HSABCtNo3: Transport of 1-Eicosatetraenoylglycerophosphocholine (Delta 8, 11, 14, 17), Sn1-Lpc (20:4) (No3) | 2.1786e-06 prot_P98198 [extracellular] + pmet_PCHOLN204_HSABCt [cytosol] → ADP [cytosol] + H+ [cytosol] + Pi [cytosol] + 1-Eicosatetraenoylglycerophosphocholine (Delta 8, 11, 14, 17), Sn1-Lpc (20:4) [extracellular] | several | - | ATP8B2 | -
PCHOLN204_HSABCtNo4: Transport of 1-Eicosatetraenoylglycerophosphocholine (Delta 8, 11, 14, 17), Sn1-Lpc (20:4) (No4) | 9.4162e-05 prot_O95477 [extracellular] + pmet_PCHOLN204_HSABCt [cytosol] → ADP [cytosol] + H+ [cytosol] + Pi [cytosol] + 1-Eicosatetraenoylglycerophosphocholine (Delta 8, 11, 14, 17), Sn1-Lpc (20:4) [extracellular] | several | - | ABCA1 | -
PCHOLN204_HSABCtNo5: Transport of 1-Eicosatetraenoylglycerophosphocholine (Delta 8, 11, 14, 17), Sn1-Lpc (20:4) (No5) | 2.1786e-06 prot_O60312 [extracellular] + pmet_PCHOLN204_HSABCt [cytosol] → ADP [cytosol] + H+ [cytosol] + Pi [cytosol] + 1-Eicosatetraenoylglycerophosphocholine (Delta 8, 11, 14, 17), Sn1-Lpc (20:4) [extracellular] | several | - | ATP10A | -
PCHOLN205_HSt1e: Transport of 1-Eicosapentenoylglycerophosphocholine (Delta 5, 8, 11, 14, 17), Sn1-Lpc (20:5), Vescicular | 1-Eicosapentenoylglycerophosphocholine (Delta 5, 8, 11, 14, 17), Sn1-Lpc (20:5) [extracellular] → 1-Eicosapentenoylglycerophosphocholine (Delta 5, 8, 11, 14, 17), Sn1-Lpc (20:5) [cytosol] | several | 3.6.3.44, 3.6.3.1 | - | -
arm_PCHOLN205_HSABCt: Transport of 1-Eicosapentenoylglycerophosphocholine (Delta 5, 8, 11, 14, 17), Sn1-Lpc (20:5) (arm) | ATP + H2O + 1-Eicosapentenoylglycerophosphocholine (Delta 5, 8, 11, 14, 17), Sn1-Lpc (20:5) → pmet_PCHOLN205_HSABCt | cytosol | - | ABCB4 or ATP8B1 or ATP8B2 or ABCA1 or ATP10A | -
PCHOLN205_HSABCtNo1: Transport of 1-Eicosapentenoylglycerophosphocholine (Delta 5, 8, 11, 14, 17), Sn1-Lpc (20:5) (No1) | 9.4162e-05 prot_P21439 [extracellular] + pmet_PCHOLN205_HSABCt [cytosol] → ADP [cytosol] + H+ [cytosol] + Pi [cytosol] + 1-Eicosapentenoylglycerophosphocholine (Delta 5, 8, 11, 14, 17), Sn1-Lpc (20:5) [extracellular] | several | - | ABCB4 | -
PCHOLN205_HSABCtNo2: Transport of 1-Eicosapentenoylglycerophosphocholine (Delta 5, 8, 11, 14, 17), Sn1-Lpc (20:5) (No2) | 2.1786e-06 prot_O43520 [extracellular] + pmet_PCHOLN205_HSABCt [cytosol] → ADP [cytosol] + H+ [cytosol] + Pi [cytosol] + 1-Eicosapentenoylglycerophosphocholine (Delta 5, 8, 11, 14, 17), Sn1-Lpc (20:5) [extracellular] | several | - | ATP8B1 | -
PCHOLN205_HSABCtNo3: Transport of 1-Eicosapentenoylglycerophosphocholine (Delta 5, 8, 11, 14, 17), Sn1-Lpc (20:5) (No3) | 2.1786e-06 prot_P98198 [extracellular] + pmet_PCHOLN205_HSABCt [cytosol] → ADP [cytosol] + H+ [cytosol] + Pi [cytosol] + 1-Eicosapentenoylglycerophosphocholine (Delta 5, 8, 11, 14, 17), Sn1-Lpc (20:5) [extracellular] | several | - | ATP8B2 | -
PCHOLN205_HSABCtNo4: Transport of 1-Eicosapentenoylglycerophosphocholine (Delta 5, 8, 11, 14, 17), Sn1-Lpc (20:5) (No4) | 9.4162e-05 prot_O95477 [extracellular] + pmet_PCHOLN205_HSABCt [cytosol] → ADP [cytosol] + H+ [cytosol] + Pi [cytosol] + 1-Eicosapentenoylglycerophosphocholine (Delta 5, 8, 11, 14, 17), Sn1-Lpc (20:5) [extracellular] | several | - | ABCA1 | -
PCHOLN205_HSABCtNo5: Transport of 1-Eicosapentenoylglycerophosphocholine (Delta 5, 8, 11, 14, 17), Sn1-Lpc (20:5) (No5) | 2.1786e-06 prot_O60312 [extracellular] + pmet_PCHOLN205_HSABCt [cytosol] → ADP [cytosol] + H+ [cytosol] + Pi [cytosol] + 1-Eicosapentenoylglycerophosphocholine (Delta 5, 8, 11, 14, 17), Sn1-Lpc (20:5) [extracellular] | several | - | ATP10A | -
PCHOLN224_HSt1e: Transport of 1-Docosatetraenoylglycerophosphocholine (Delta 7, 10, 13, 16), Sn1-Lpc (22:4), Vescicular | 1-Docosatetraenoylglycerophosphocholine (Delta 7, 10, 13, 16), Sn1-Lpc (22:4) [extracellular] → 1-Docosatetraenoylglycerophosphocholine (Delta 7, 10, 13, 16), Sn1-Lpc (22:4) [cytosol] | several | 3.6.3.44, 3.6.3.1 | - | -
arm_PCHOLN224_HSABCt: Transport of 1-Docosatetraenoylglycerophosphocholine (Delta 7, 10, 13, 16), Sn1-Lpc (22:4) (arm) | ATP + H2O + 1-Docosatetraenoylglycerophosphocholine (Delta 7, 10, 13, 16), Sn1-Lpc (22:4) → pmet_PCHOLN224_HSABCt | cytosol | - | ABCB4 or ATP8B1 or ATP8B2 or ABCA1 or ATP10A | -
PCHOLN224_HSABCtNo1: Transport of 1-Docosatetraenoylglycerophosphocholine (Delta 7, 10, 13, 16), Sn1-Lpc (22:4) (No1) | 9.4162e-05 prot_P21439 [extracellular] + pmet_PCHOLN224_HSABCt [cytosol] → ADP [cytosol] + H+ [cytosol] + Pi [cytosol] + 1-Docosatetraenoylglycerophosphocholine (Delta 7, 10, 13, 16), Sn1-Lpc (22:4) [extracellular] | several | - | ABCB4 | -
PCHOLN224_HSABCtNo2: Transport of 1-Docosatetraenoylglycerophosphocholine (Delta 7, 10, 13, 16), Sn1-Lpc (22:4) (No2) | 2.1786e-06 prot_O43520 [extracellular] + pmet_PCHOLN224_HSABCt [cytosol] → ADP [cytosol] + H+ [cytosol] + Pi [cytosol] + 1-Docosatetraenoylglycerophosphocholine (Delta 7, 10, 13, 16), Sn1-Lpc (22:4) [extracellular] | several | - | ATP8B1 | -
PCHOLN224_HSABCtNo3: Transport of 1-Docosatetraenoylglycerophosphocholine (Delta 7, 10, 13, 16), Sn1-Lpc (22:4) (No3) | 2.1786e-06 prot_P98198 [extracellular] + pmet_PCHOLN224_HSABCt [cytosol] → ADP [cytosol] + H+ [cytosol] + Pi [cytosol] + 1-Docosatetraenoylglycerophosphocholine (Delta 7, 10, 13, 16), Sn1-Lpc (22:4) [extracellular] | several | - | ATP8B2 | -
PCHOLN224_HSABCtNo4: Transport of 1-Docosatetraenoylglycerophosphocholine (Delta 7, 10, 13, 16), Sn1-Lpc (22:4) (No4) | 9.4162e-05 prot_O95477 [extracellular] + pmet_PCHOLN224_HSABCt [cytosol] → ADP [cytosol] + H+ [cytosol] + Pi [cytosol] + 1-Docosatetraenoylglycerophosphocholine (Delta 7, 10, 13, 16), Sn1-Lpc (22:4) [extracellular] | several | - | ABCA1 | -
PCHOLN224_HSABCtNo5: Transport of 1-Docosatetraenoylglycerophosphocholine (Delta 7, 10, 13, 16), Sn1-Lpc (22:4) (No5) | 2.1786e-06 prot_O60312 [extracellular] + pmet_PCHOLN224_HSABCt [cytosol] → ADP [cytosol] + H+ [cytosol] + Pi [cytosol] + 1-Docosatetraenoylglycerophosphocholine (Delta 7, 10, 13, 16), Sn1-Lpc (22:4) [extracellular] | several | - | ATP10A | -
PCHOLN225_HSt1e: Transport of 1-Docosapentenoylglycerophosphocholine (Delta 7, 10, 13, 16, 19), Sn1-Lpc (22:5)-W3, Vescicular | 1-Docosapentenoylglycerophosphocholine (Delta 7, 10, 13, 16, 19), Sn1-Lpc (22:5)-W3 [extracellular] → 1-Docosapentenoylglycerophosphocholine (Delta 7, 10, 13, 16, 19), Sn1-Lpc (22:5)-W3 [cytosol] | several | 3.6.3.44, 3.6.3.1 | - | -
arm_PCHOLN225_HSABCt: Transport of 1-Docosapentenoylglycerophosphocholine (Delta 7, 10, 13, 16, 19), Sn1-Lpc (22:5)-W3 (arm) | ATP + H2O + 1-Docosapentenoylglycerophosphocholine (Delta 7, 10, 13, 16, 19), Sn1-Lpc (22:5)-W3 → pmet_PCHOLN225_HSABCt | cytosol | - | ABCB4 or ATP8B1 or ATP8B2 or ABCA1 or ATP10A | -
PCHOLN225_HSABCtNo1: Transport of 1-Docosapentenoylglycerophosphocholine (Delta 7, 10, 13, 16, 19), Sn1-Lpc (22:5)-W3 (No1) | 9.4162e-05 prot_P21439 [extracellular] + pmet_PCHOLN225_HSABCt [cytosol] → ADP [cytosol] + H+ [cytosol] + Pi [cytosol] + 1-Docosapentenoylglycerophosphocholine (Delta 7, 10, 13, 16, 19), Sn1-Lpc (22:5)-W3 [extracellular] | several | - | ABCB4 | -
PCHOLN225_HSABCtNo2: Transport of 1-Docosapentenoylglycerophosphocholine (Delta 7, 10, 13, 16, 19), Sn1-Lpc (22:5)-W3 (No2) | 2.1786e-06 prot_O43520 [extracellular] + pmet_PCHOLN225_HSABCt [cytosol] → ADP [cytosol] + H+ [cytosol] + Pi [cytosol] + 1-Docosapentenoylglycerophosphocholine (Delta 7, 10, 13, 16, 19), Sn1-Lpc (22:5)-W3 [extracellular] | several | - | ATP8B1 | -
PCHOLN225_HSABCtNo3: Transport of 1-Docosapentenoylglycerophosphocholine (Delta 7, 10, 13, 16, 19), Sn1-Lpc (22:5)-W3 (No3) | 2.1786e-06 prot_P98198 [extracellular] + pmet_PCHOLN225_HSABCt [cytosol] → ADP [cytosol] + H+ [cytosol] + Pi [cytosol] + 1-Docosapentenoylglycerophosphocholine (Delta 7, 10, 13, 16, 19), Sn1-Lpc (22:5)-W3 [extracellular] | several | - | ATP8B2 | -
PCHOLN225_HSABCtNo4: Transport of 1-Docosapentenoylglycerophosphocholine (Delta 7, 10, 13, 16, 19), Sn1-Lpc (22:5)-W3 (No4) | 9.4162e-05 prot_O95477 [extracellular] + pmet_PCHOLN225_HSABCt [cytosol] → ADP [cytosol] + H+ [cytosol] + Pi [cytosol] + 1-Docosapentenoylglycerophosphocholine (Delta 7, 10, 13, 16, 19), Sn1-Lpc (22:5)-W3 [extracellular] | several | - | ABCA1 | -
PCHOLN225_HSABCtNo5: Transport of 1-Docosapentenoylglycerophosphocholine (Delta 7, 10, 13, 16, 19), Sn1-Lpc (22:5)-W3 (No5) | 2.1786e-06 prot_O60312 [extracellular] + pmet_PCHOLN225_HSABCt [cytosol] → ADP [cytosol] + H+ [cytosol] + Pi [cytosol] + 1-Docosapentenoylglycerophosphocholine (Delta 7, 10, 13, 16, 19), Sn1-Lpc (22:5)-W3 [extracellular] | several | - | ATP10A | -
PCHOLN2254_HSt1e: Transport of 1-Docosapentenoylglycerophosphocholine (Delta 4, 7, 10, 13, 16), Sn1-Lpc (22:5)-W6, Vescicular | 1-Docosapentenoylglycerophosphocholine (Delta 4, 7, 10, 13, 16), Sn1-Lpc (22:5)-W6 [extracellular] → 1-Docosapentenoylglycerophosphocholine (Delta 4, 7, 10, 13, 16), Sn1-Lpc (22:5)-W6 [cytosol] | several | 3.6.3.44, 3.6.3.1 | - | -
arm_PCHOLN2254_HSABCt: Transport of 1-Docosapentenoylglycerophosphocholine (Delta 4, 7, 10, 13, 16), Sn1-Lpc (22:5)-W6 (arm) | ATP + H2O + 1-Docosapentenoylglycerophosphocholine (Delta 4, 7, 10, 13, 16), Sn1-Lpc (22:5)-W6 → pmet_PCHOLN2254_HSABCt | cytosol | - | ABCB4 or ATP8B1 or ATP8B2 or ABCA1 or ATP10A | -
PCHOLN2254_HSABCtNo1: Transport of 1-Docosapentenoylglycerophosphocholine (Delta 4, 7, 10, 13, 16), Sn1-Lpc (22:5)-W6 (No1) | 9.4162e-05 prot_P21439 [extracellular] + pmet_PCHOLN2254_HSABCt [cytosol] → ADP [cytosol] + H+ [cytosol] + Pi [cytosol] + 1-Docosapentenoylglycerophosphocholine (Delta 4, 7, 10, 13, 16), Sn1-Lpc (22:5)-W6 [extracellular] | several | - | ABCB4 | -
PCHOLN2254_HSABCtNo2: Transport of 1-Docosapentenoylglycerophosphocholine (Delta 4, 7, 10, 13, 16), Sn1-Lpc (22:5)-W6 (No2) | 2.1786e-06 prot_O43520 [extracellular] + pmet_PCHOLN2254_HSABCt [cytosol] → ADP [cytosol] + H+ [cytosol] + Pi [cytosol] + 1-Docosapentenoylglycerophosphocholine (Delta 4, 7, 10, 13, 16), Sn1-Lpc (22:5)-W6 [extracellular] | several | - | ATP8B1 | -
PCHOLN2254_HSABCtNo3: Transport of 1-Docosapentenoylglycerophosphocholine (Delta 4, 7, 10, 13, 16), Sn1-Lpc (22:5)-W6 (No3) | 2.1786e-06 prot_P98198 [extracellular] + pmet_PCHOLN2254_HSABCt [cytosol] → ADP [cytosol] + H+ [cytosol] + Pi [cytosol] + 1-Docosapentenoylglycerophosphocholine (Delta 4, 7, 10, 13, 16), Sn1-Lpc (22:5)-W6 [extracellular] | several | - | ATP8B2 | -
PCHOLN2254_HSABCtNo4: Transport of 1-Docosapentenoylglycerophosphocholine (Delta 4, 7, 10, 13, 16), Sn1-Lpc (22:5)-W6 (No4) | 9.4162e-05 prot_O95477 [extracellular] + pmet_PCHOLN2254_HSABCt [cytosol] → ADP [cytosol] + H+ [cytosol] + Pi [cytosol] + 1-Docosapentenoylglycerophosphocholine (Delta 4, 7, 10, 13, 16), Sn1-Lpc (22:5)-W6 [extracellular] | several | - | ABCA1 | -
PCHOLN2254_HSABCtNo5: Transport of 1-Docosapentenoylglycerophosphocholine (Delta 4, 7, 10, 13, 16), Sn1-Lpc (22:5)-W6 (No5) | 2.1786e-06 prot_O60312 [extracellular] + pmet_PCHOLN2254_HSABCt [cytosol] → ADP [cytosol] + H+ [cytosol] + Pi [cytosol] + 1-Docosapentenoylglycerophosphocholine (Delta 4, 7, 10, 13, 16), Sn1-Lpc (22:5)-W6 [extracellular] | several | - | ATP10A | -